AGORA2 Staphylococcus aureus M0493: Reactions with no subsystem
Organism: Staphylococcus aureus M0493
13 reactions and 19 genes.

- ADP [cytosol] + 4 proton [extracellular space] + hydrogenphosphate [cytosol] -> ATP [cytosol] + Water [cytosol] + 3 proton [cytosol]. ATP synthase (four protons for one ATP) (EC 3.6.3.14), encoded by B966_RS05205 and B966_RS05215 and B966_RS05210 and B966_RS05195 and unknown genes and B966_RS05200 and unknown gene.
- 2 proton [cytosol] + 0.5 O2 [cytosol] + Ubiquinol-8 [cytosol] -> Water [cytosol] + 2 proton [extracellular space] + Ubiquinone-8 [cytosol]. cytochrome oxidase bd (ubiquinol-8: 2 protons) (EC 1.10.3.14), encoded by 1224933.3.1867.peg or 1224933.3.1868.peg.
- Hydrogen [cytosol] + 2 proton [cytosol] + Ubiquinone-8 [cytosol] -> 2 proton [extracellular space] + Ubiquinol-8 [cytosol]. hydrogenase (ubiquinone-8: 2 protons) (EC 1.12.99.6), encoded by unknown genes and B966_RS13415 and unknown gene.
- proton + Nicotinamide adenine dinucleotide - reduced + Ubiquinone-8 -> Nicotinamide adenine dinucleotide + Ubiquinol-8 in the cytosol. NADH dehydrogenase (ubiquinone-8 ) (EC 1.6.5.3), encoded by (B966_RS12695 or B966_RS12710) or B966_RS10235.
- 2 proton [cytosol] + Nitrate [cytosol] + Ubiquinol-8 [cytosol] -> Water [cytosol] + 2 proton [extracellular space] + Nitrite [cytosol] + Ubiquinone-8 [cytosol]. Nitrate reductase (Ubiquinol-8) (EC 1.7.99.4), encoded by 1224933.3.522_3.peg or 1224933.3.523_4.peg or 1224933.3.524_2.peg or 1224933.3.525_1.peg.
- 4 proton [cytosol] + Menaquinol 8 [cytosol] + 0.5 O2 [cytosol] -> Water [cytosol] + 4 proton [extracellular space] + Menaquinone 8 [cytosol]. Cytochrome oxidase, proton pump (Menaquinol) (EC 1.10.3.12), encoded by 1224933.3.1838_10.peg or 1224933.3.1839_9.peg or 1224933.3.1840_11.peg or 1224933.3.1841_12.peg.
- proton + Menaquinone 8 + Nicotinamide adenine dinucleotide - reduced -> Menaquinol 8 + Nicotinamide adenine dinucleotide in the cytosol. NADH dehydrogenase (menaquinone-8 & 0 protons) (EC 1.6.5.3), encoded by (B966_RS12695 or B966_RS12710) or B966_RS10235.
- 2 proton [cytosol] + Menaquinol 8 [cytosol] + 0.5 O2 [cytosol] -> Water [cytosol] + 2 proton [extracellular space] + Menaquinone 8 [cytosol]. cytochrome oxidase bd (menaquinol-8: 2 protons) (EC 1.10.3.12), encoded by 1224933.3.1867.peg or 1224933.3.1868.peg.
- 0.0079397 10-Formyltetrahydrofolate + 0.0079397 2-Demethylmenaquinone 8 + 0.0079397 5-Methyltetrahydrofolate + 0.0079397 acyl carrier protein + 0.0018061 Peptidoglycan polymer (n subunits) + 0.0079397 Adenosylcobalamin + 0.0018061 Anteisoheptadecanoyllipoteichoic acid (n=24), linked, unsubstituted + 0.0018061 Anteisoheptadecanoyllipoteichoic acid (n=24), linked, N-acetyl-D-glucosamine + 0.0018061 Anteisoheptadecanoyllipoteichoic acid (n=24), linked, D-alanine substituted + 0.0018061 Anteisoheptadecanoyllipoteichoic acid (n=24), linked, glucose substituted + 0.26756 L-alanine + 0.0079397 S-Adenosyl-L-methionine + 0.1934 L-arginine + 0.14833 L-asparagine + 0.14833 L-aspartate + 41.2914 ATP + 0.0079397 calcium(2+) + 0.0079397 Chloride + 0.0085871 cardiolipin (tetraoctadecanoyl, n-C18:0) + 0.0085871 cardiolipin (14-methyl-hexadecanoyl, anteiso-C17) + 0.0085871 cardiolipin (15-methyl-hexadecanoyl, iso-C17) + 0.0079397 Coenzyme A + 0.0079397 Co2+ + 0.026124 CTP + 0.0079397 Cu2+ + 0.056954 L-cysteine + 0.018035 dATP + 0.0088429 dCTP + 0.0088429 dGTP + DNA replication + 0.018035 dTTP + 0.0079397 Flavin adenine dinucleotide oxidized + 0.0079397 Fe2+ + 0.0079397 Fe3+ + 0.261 L-glutamine + 0.261 L-glutamate + 0.40933 Glycine + 0.0018061 glycerol teichoic acid (n=45), linked, unsubstituted + 0.0018061 glycerol teichoic acid (n=45), linked, D-ala substituted + 0.0018061 glycerol teichoic acid (n=45), linked, glucose substituted + 0.0079397 Reduced glutathione + 0.042403 GTP + 41.257 proton + 0.081948 L-histidine + 0.0018061 Isoheptadecanoyllipoteichoic acid (n=24), linked, unsubstituted + 0.0018061 Isoheptadecanoyllipoteichoic acid (n=24), linked, N-acetyl-D-glucosamine + 0.0018061 Isoheptadecanoyllipoteichoic acid (n=24), linked, D-alanine substituted + 0.0018061 Isoheptadecanoyllipoteichoic acid (n=24), linked, glucose substituted + 0.27043 L-isoleucine + 0.0079397 potassium + 0.34746 L-leucine + 0.3237 L-lysine + 0.1135 L-methionine + 0.0079397 magnesium + 0.0079397 Mn2+ + 0.0079397 Menaquinone 8 + 0.0079397 Nicotinamide adenine dinucleotide + 0.0079397 Nicotinamide adenine dinucleotide phosphate + 0.0085871 phosphatidylethanolamine (dioctadecanoyl, n-C18:0) + 0.0085871 Phosphatidylethanolamine (14-methyl-hexadecanoyl, anteiso-C17) + 0.0085871 Phosphatidylethanolamine (15-methyl-hexadecanoyl, iso-C17) + 0.0085871 Phosphatidylglycerol (dioctadecanoyl, n-C18:0) + 0.0085871 Phosphatidylglycerol (14-methyl-hexadecanoyl, anteiso-C17) + 0.0085871 Phosphatidylglycerol (15-methyl-hexadecanoyl, iso-C17) + 0.17619 L-phenylalanine + 0.0079397 Protoheme + 0.16103 L-proline + Protein biosynthesis + 0.0079397 Putrescine + 0.0079397 Pyridoxal 5-phosphate + 0.0079397 Ubiquinone-8 + 0.0079397 Riboflavin + RNA transcription + 0.21675 L-serine + 0.0079397 Siroheme + 0.0079397 sulfate + 0.0079397 Spermidine + 0.0018061 Stearoyllipoteichoic acid (n=24), linked, unsubstituted + 0.0018061 Stearoyllipoteichoic acid (n=24), linked, N-acetyl-D-glucosamine + 0.0018061 Stearoyllipoteichoic acid (n=24), linked, D-alanine substituted + 0.0018061 Stearoyllipoteichoic acid (n=24), linked, glucose substituted + 0.0018061 minor teichoic acid (acetylgalactosamine glucose phosphate, n=30) + 0.001806 teichuronic acid (GlcA + GalNac, 45 repeating unit) + 0.0079397 5,6,7,8-Tetrahydrofolate + 0.0079397 Thiamine diphosphate + 0.18684 L-threonine + 0.054496 L-tryptophan + 0.11104 L-tyrosine + 0.0018061 Undecaprenyl diphosphate + 0.001806 UDP-D-glucuronate + 0.028225 UTP + 0.30772 L-valine + 0.0079397 Zinc -> 0.0072242 Peptidoglycan polymer (n-1 subunits) + 41.257 ADP + 0.0079397 apoprotein + Produced biomass + 0.0079397 Cobinamide + 0.0079397 5,6-Dimethylbenzimidazole + 45.354 Water + 41.2491 hydrogenphosphate + 0.1849 Diphosphate in the cytosol. bio1, no gene assigned.
- 2 proton [cytosol] + Menaquinol 8 [cytosol] + Nitrate [cytosol] -> Water [cytosol] + 2 proton [extracellular space] + Menaquinone 8 [cytosol] + Nitrite [cytosol]. Nitrate reductase (Menaquinol-8) (EC 1.7.99.4), encoded by 1224933.3.522_3.peg or 1224933.3.523_4.peg or 1224933.3.524_2.peg or 1224933.3.525_1.peg.
- proton + Menaquinol 8 + Trimethylamine N-oxide -> Water + Menaquinone 8 + trimethylamine in the cytosol. Trimethylamine N-oxide reductase (menaquinol 8) (EC 1.6.6.9), no gene assigned.
- 2-Demethylmenaquinone 8 + proton + Nicotinamide adenine dinucleotide - reduced -> 2-Demethylmenaquinol 8 + Nicotinamide adenine dinucleotide in the cytosol. NADH dehydrogenase (demethylmenaquinone-8 & 0 protons) (EC 1.6.5.3), encoded by (B966_RS12710 or B966_RS12695) or B966_RS10235.
- 2-Demethylmenaquinol 8 + proton + Trimethylamine N-oxide -> 2-Demethylmenaquinone 8 + Water + trimethylamine in the cytosol. Trimethylamine N-oxide reductase (demethylmenaquinol 8) (EC 1.6.6.9), no gene assigned.

Genes: B966_RS05205, B966_RS05215, B966_RS05210, B966_RS05195, B966_RS05200, 1224933.3.1838_10.peg, 1224933.3.1839_9.peg, 1224933.3.1840_11.peg, 1224933.3.1841_12.peg, 1224933.3.1867.peg, 1224933.3.1868.peg, B966_RS13415, B966_RS12695, B966_RS12710, B966_RS10235, 1224933.3.522_3.peg, 1224933.3.523_4.peg, 1224933.3.524_2.peg, 1224933.3.525_1.peg